Pathway: Pentose and glucuronate interconversions - Thermotoga maritima Tma100
KEGG pathway tmq00040
Organism: Thermotoga maritima Tma100 (Prokaryotes > Bacteria > Thermotogota > Thermotoga)
Genes are placed on KEGG's reference pathway by orthology. The organism may not use every step.
Class: Metabolism > Carbohydrate metabolism

[Glucuronate degradation, glucuronate => pyruvate + glyceraldehyde-3P (module M00061, complete in this genome)]
Step 1: D-Glucuronate <=> D-Fructuronate (R01482, EC 5.3.1.12). Catalysed by glucuronate isomerase: THMB_0060.
Step 2: D-Fructuronate <=> D-Mannonate. D-Mannonate + NAD+ <=> D-Fructuronate + NADH + H+ (R02454, EC 1.1.1.57). Catalysed by fructuronate reductase: THMB_0064.
Step 3: D-Mannonate <=> 2-Dehydro-3-deoxy-D-gluconate. D-Mannonate <=> 2-Dehydro-3-deoxy-D-gluconate + H2O (R05606, EC 4.2.1.8). Catalysed by mannonate dehydratase: THMB_0065.
Step 4: 2-Dehydro-3-deoxy-D-gluconate <=> 2-Dehydro-3-deoxy-6-phospho-D-gluconate. ATP + 2-Dehydro-3-deoxy-D-gluconate <=> ADP + 2-Dehydro-3-deoxy-6-phospho-D-gluconate (R01541, EC 2.7.1.45). Catalysed by 2-dehydro-3-deoxygluconokinase: THMB_0063.
Step 5: 2-Dehydro-3-deoxy-6-phospho-D-gluconate <=> Pyruvate + D-Glyceraldehyde 3-phosphate. 2-Dehydro-3-deoxy-6-phospho-D-gluconate <=> D-Glyceraldehyde 3-phosphate + Pyruvate (R05605, EC 4.1.2.14). Catalysed by 2-dehydro-3-deoxyphosphogluconate aldolase / (4S)-4-hydroxy-2-oxoglutarate aldolase: THMB_0062.

[Further reactions]
beta-D-Glucuronoside => D-Glucuronate. H2O + beta-D-Glucuronoside <=> D-Glucuronate + Alcohol (R01478, EC 3.2.1.31). Catalysed by beta-glucuronidase: THMB_1084.
D-Xylulose <=> D-Xylulose 5-phosphate. ATP + D-Xylulose <=> ADP + D-Xylulose 5-phosphate (R01639, EC 2.7.1.17). Catalysed by xylulokinase: THMB_0112.
D-Galacturonate <=> D-Tagaturonate (R01983, EC 5.3.1.12). Catalysed by glucuronate isomerase: THMB_0060.
L-Xylulose <=> L-Xylulose 1-phosphate. ATP + L-Xylulose <=> ADP + L-Xylulose 1-phosphate (R01902, EC 2.7.1.5). Catalysed by rhamnulokinase: THMB_1095.
L-Xylulose 1-phosphate <=> Glycerone phosphate + Glycolaldehyde (R01785, EC 4.1.2.19). Catalysed by rhamnulose-1-phosphate aldolase: THMB_1094.
L-Xylulose <=> L-Lyxose (R01906, EC 5.3.1.-). Catalysed by L-rhamnose isomerase / sugar isomerase: THMB_1093.
D-Xylose <=> D-Xylulose (R01432, EC 5.3.1.5). Catalysed by xylose isomerase: THMB_1708.
Pectate => 4-(4-Deoxy-alpha-D-gluc-4-enuronosyl)-D-galacturonate. Pectate <=> 4-(4-Deoxy-alpha-D-gluc-4-enuronosyl)-D-galacturonate + Pectate (R02361, EC 4.2.2.2). Catalysed by pectate lyase: THMB_0439.
D-Tagaturonate <=> D-Fructuronate (R11624, EC 5.1.2.7). Catalysed by tagaturonate epimerase: THMB_0446.
D-Ribulose 5-phosphate <=> D-Xylulose 5-phosphate (R01529, EC 5.1.3.1). Catalysed by ribulose-phosphate 3-epimerase: THMB_1760.
D-Arabinose <=> D-Ribulose (R01577, EC 5.3.1.3). Catalysed by L-fucose/D-arabinose isomerase: THMB_0314.
D-Ribulose <=> D-Ribulose 5-phosphate. ATP + D-Ribulose <=> ADP + D-Ribulose 5-phosphate (R01526, EC 2.7.1.16). Catalysed by ribulokinase: THMB_0291.
L-Arabinose <=> L-Ribulose (R01761, EC 5.3.1.4). Catalysed by L-arabinose isomerase: THMB_0283.
L-Ribulose <=> L-Ribulose 5-phosphate. ATP + L-Ribulose <=> ADP + L-Ribulose 5-phosphate (R02439, EC 2.7.1.16). Catalysed by ribulokinase: THMB_0291.
L-Ribulose 5-phosphate <=> D-Xylulose 5-phosphate (R05850, EC 5.1.3.4). Catalysed by L-ribulose-5-phosphate 4-epimerase: THMB_0290.

[Modules complete in this genome]
Glucuronate degradation, glucuronate => pyruvate + glyceraldehyde-3P (M00061)
